One subsystem of KEGG-3 (Salb-GEM), a genome-scale metabolic model of Streptomyces albus J1074: 8 reactions and 30 genes.

reaction | equation | compartment | EC | gene rule | PMID
R11671 | Acetyl-CoA + Malonyl-CoA <-> Dodecanoyl-[acyl-carrier protein] | system | - | WP_015508323.1 or WP_003951438.1 or WP_015506940.1 or WP_003947165.1 or WP_015508322.1 or WP_003947377.1 or WP_003946894.1 or WP_015506942.1 or WP_003947914.1 or WP_003950303.1 or WP_003948783.1 or WP_003947376.1 or WP_003947867.1 or WP_003951957.1 | -
dodecanoyl-[acyl-carrier-protein] hydrolase | H2O + Dodecanoyl-[acyl-carrier protein] <-> Acyl-carrier protein + Dodecanoic acid | system | 3.1.2.14, 3.1.2.21 | WP_008414605.1 or WP_003951355.1 | -
R11665 | Acyl-carrier protein + Pyrrole-2-carbonyl-[pcp] <-> Peptidyl-carrier protein + Pyrrolyl-2-carboxyl-S-[acyl-carrier protein] | system | 2.3.1.- | WP_015508323.1 or WP_015508322.1 | -
L-proline:[peptidyl-carrier protein] ligase (AMP-forming) | ATP + L-Proline + Peptidyl-carrier protein <-> Diphosphate + AMP + L-Prolyl-[pcp] | system | 6.2.1.53 | WP_015507662.1 or WP_106432096.1 or WP_041826607.1 or WP_015507663.1 | -
L-prolyl-[peptidyl-carrier protein]:electron-transfer flavoprotein oxidoreductase | 2 Electron-transferring flavoprotein + L-Prolyl-[pcp] <-> 2 Reduced electron-transferring flavoprotein + Pyrrole-2-carbonyl-[pcp] | system | 1.3.8.14 | WP_003950402.1 or WP_010640555.1 or WP_015508183.1 or WP_003952195.1 | -
R11667 | L-Serine + Malonyl-CoA + Pyrrolyl-2-carboxyl-S-[acyl-carrier protein] <-> H2O + CoA + 2 CO2 + Acyl-carrier protein + 4-Hydroxy-2,2'-bipyrrole-5-methanol | system | - | WP_003946459.1 | -
R11664 | Glycine + Malonyl-CoA + Dodecanoic acid <-> 2 H2O + CoA + 2 CO2 + 4-Keto-2-undecylpyrroline | system | - | WP_015508323.1 or WP_015508325.1 or WP_015508322.1 or WP_015506675.1 or WP_015508348.1 or WP_015508346.1 | -
R11672 | Amino acid + (S)-3-Acetyloctanal <-> 2-Oxo acid + 2-Methyl-3-n-amyl-dihydropyrrole | system | 2.6.1.- | WP_003952090.1 | -

Subsystem: Prodigiosin biosynthesis